Nicotinate and nicotinamide metabolism in an organism or community that the file does not name
Subsystem of bin14.mdl (vicru93/Community-scale-metabolic-modelling-in-AD), a genome-scale metabolic model of an organism or community that the file does not name. It holds 14 reactions and 23 genes.
The model file names no subsystems; reactions are grouped by the subsystem or pathway that their identifiers have in BiGG, VMH, KEGG or MetaCyc, so a group may be only a fragment of its pathway.

1. glycerone phosphate:iminosuccinate alkyltransferase (cyclizing), EC 2.5.1.72
   Glycerone-phosphate + Iminoaspartate → 2 H2O + Phosphate + Quinolinate  (cytosol)
   Genes: bin14.fa_assembly.RAST.CDS.749_mRNA and bin14.fa_assembly.RAST.CDS.749

2. Nicotinate-nucleotide:pyrophosphate phosphoribosyltransferase (carboxylating), EC 2.4.2.19
   H+ + PRPP + Quinolinate → CO2 + PPi + Nicotinate ribonucleotide  (cytosol)
   Genes: bin14.fa_assembly.RAST.CDS.357 and bin14.fa_assembly.RAST.CDS.357_mRNA

3. Nicotinate D-ribonucleotide phosphohydrolase, EC 3.1.3.5
   H2O + Nicotinate ribonucleotide → Phosphate + Nicotinate D-ribonucleoside  (cytosol)
   Genes: (bin14.fa_assembly.RAST.CDS.1836 and bin14.fa_assembly.RAST.CDS.1836_mRNA) or (bin14.fa_assembly.RAST.CDS.159 and bin14.fa_assembly.RAST.CDS.159_mRNA)

4. Nicotinate D-ribonucleoside:orthophosphate ribosyltransferase, EC 2.4.2.1
   Phosphate + Nicotinate D-ribonucleoside ⇌ H+ + Niacin + Ribose 1-phosphate  (cytosol)
   Genes: bin14.fa_assembly.RAST.CDS.1072_mRNA and bin14.fa_assembly.RAST.CDS.1073 and bin14.fa_assembly.RAST.CDS.109 and bin14.fa_assembly.RAST.CDS.1073_mRNA and bin14.fa_assembly.RAST.CDS.109_mRNA and bin14.fa_assembly.RAST.CDS.1072

5. nicotinic acid mononucleotide pyrophosphorylase, EC 2.4.2.11, 6.3.4.21
   H2O + ATP + PRPP + Niacin → ADP + Phosphate + PPi + H+ + Nicotinate ribonucleotide  (cytosol)
   Genes: bin14.fa_assembly.RAST.CDS.1178 and bin14.fa_assembly.RAST.CDS.1178_mRNA

6. ATP:nicotinamide-nucleotide adenylyltransferase, EC 2.7.7.18, 2.7.7.1
   ATP + Nicotinate ribonucleotide ⇌ PPi + Deamido-NAD  (cytosol)
   Genes: bin14.fa_assembly.RAST.CDS.737_mRNA and bin14.fa_assembly.RAST.CDS.737

7. Deamido-NAD+:L-glutamine amido-ligase (AMP-forming), EC 6.3.5.1
   H2O + ATP + L-Glutamine + Deamido-NAD → NAD + PPi + AMP + L-Glutamate + 2 H+  (cytosol)
   Genes: bin14.fa_assembly.RAST.CDS.348

8. deamido-NAD+:ammonia ligase (AMP-forming), EC 6.3.1.5, 6.3.5.1
   ATP + NH3 + Deamido-NAD → NAD + PPi + AMP + 2 H+  (cytosol)
   Genes: bin14.fa_assembly.RAST.CDS.348

9. Nicotinate D-ribonucleotide:diphosphate phosphoribosyltransferase, EC 2.4.2.11
   PPi + Nicotinate ribonucleotide ⇌ PRPP + Niacin  (cytosol)
   Genes: bin14.fa_assembly.RAST.CDS.1178 and bin14.fa_assembly.RAST.CDS.1178_mRNA

10. N-Ribosylnicotinamide:orthophosphate ribosyltransferase, EC 2.4.2.1
   Phosphate + N-Ribosylnicotinamide ⇌ H+ + Nicotinamide + Ribose 1-phosphate  (cytosol)
   Genes: bin14.fa_assembly.RAST.CDS.1072_mRNA and bin14.fa_assembly.RAST.CDS.1073 and bin14.fa_assembly.RAST.CDS.109 and bin14.fa_assembly.RAST.CDS.1073_mRNA and bin14.fa_assembly.RAST.CDS.109_mRNA and bin14.fa_assembly.RAST.CDS.1072

11. Nicotinamide amidohydrolase, EC 3.5.1.4, 3.5.1.19
   H2O + Nicotinamide → NH3 + Niacin  (cytosol)
   Genes: bin14.fa_assembly.RAST.CDS.1974 and bin14.fa_assembly.RAST.CDS.1974_mRNA

12. Nicotinamide ribonucleotide phosphohydrolase, EC 3.1.3.5
   H2O + Nicotinamide ribonucleotide → Phosphate + N-Ribosylnicotinamide  (cytosol)
   Genes: (bin14.fa_assembly.RAST.CDS.1836 and bin14.fa_assembly.RAST.CDS.1836_mRNA) or (bin14.fa_assembly.RAST.CDS.159 and bin14.fa_assembly.RAST.CDS.159_mRNA)

13. ATP:nicotinamide-nucleotide adenylyltransferase, EC 2.7.7.18, 2.7.7.1
   ATP + Nicotinamide ribonucleotide → NAD + PPi  (cytosol)
   Genes: bin14.fa_assembly.RAST.CDS.737_mRNA and bin14.fa_assembly.RAST.CDS.737

14. ATP:NAD+ 2'-phosphotransferase, EC 2.7.1.23
   ATP + NAD ⇌ NADP + ADP + H+  (cytosol)
   Genes: bin14.fa_assembly.RAST.CDS.2040_mRNA and bin14.fa_assembly.RAST.CDS.2040

Genes: bin14.fa_assembly.RAST.CDS.749_mRNA, bin14.fa_assembly.RAST.CDS.749, bin14.fa_assembly.RAST.CDS.1836, bin14.fa_assembly.RAST.CDS.1836_mRNA, bin14.fa_assembly.RAST.CDS.159, bin14.fa_assembly.RAST.CDS.159_mRNA, bin14.fa_assembly.RAST.CDS.348, bin14.fa_assembly.RAST.CDS.357, bin14.fa_assembly.RAST.CDS.357_mRNA, bin14.fa_assembly.RAST.CDS.1974, bin14.fa_assembly.RAST.CDS.1974_mRNA, bin14.fa_assembly.RAST.CDS.737_mRNA, bin14.fa_assembly.RAST.CDS.737, bin14.fa_assembly.RAST.CDS.1072_mRNA, bin14.fa_assembly.RAST.CDS.1073, bin14.fa_assembly.RAST.CDS.109, bin14.fa_assembly.RAST.CDS.1073_mRNA, bin14.fa_assembly.RAST.CDS.109_mRNA, bin14.fa_assembly.RAST.CDS.1072, bin14.fa_assembly.RAST.CDS.1178, bin14.fa_assembly.RAST.CDS.1178_mRNA, bin14.fa_assembly.RAST.CDS.2040_mRNA, bin14.fa_assembly.RAST.CDS.2040